One subsystem of output_orthofinder_from_UTI89 (PaulineGHG/aucomana), a genome-scale metabolic model of an organism or community that the file does not name: 3 reactions and 4 genes.

- ATP + UMP -> ADP + UDP in the cytosol. cytidylate kinase, encoded by (LF82_1797) or (LF82_0323).
- UDP + ATP -> UTP + ADP in the cytosol. nucleoside diphosphate kinase, encoded by LF82_1474.
- ATP + L-glutamine + UTP + H2O -> 2 H+ + ADP + phosphate + CTP + L-glutamate in the cytosol. CTP synthetase, encoded by LF82_1796.

Subsystem: UTP and CTP de novo biosynthesis